378_genome (pavan-kumar-s/community_modelling): uracil degradation I (reductive)
Organism: an organism or community that the file does not name
8 reactions and 3 genes.

reaction | equation | compartment | EC | gene rule | PMID
N-Carbamoyl-beta-alanine amidohydrolase | 2 H+ + H2O + 3-Ureidopropanoate -> CO2 + NH3 + beta-Alanine | cytosol | 3.5.1.6 | NODE_1_966578_965712 | -
5,6-Dihydrouracil:NADP+ oxidoreductase | NADP + Hydrouracil <-> H+ + NADPH + Uracil | cytosol | 1.3.1.2 | NODE_1_958837_959991 and NODE_4_195276_193855 | -
5,6-Dihydrothymine:NADP+ oxidoreductase | NADP + Dihydrothymine <-> H+ + NADPH + Thymine | cytosol | 1.3.1.2 | NODE_1_958837_959991 and NODE_4_195276_193855 | -
3-Ureidoisobutyrate amidohydrolase | 2 H+ + H2O + 3-Ureidoisobutyrate -> CO2 + NH3 + 3-Aminoisobutanoate | cytosol | 3.5.1.6 | NODE_1_966578_965712 | -
5,6-dihydro-5-fluorouracil:NADP+ 5-oxidoreductase | H+ + NADPH + 5-FU <-> NADP + 5-Fluorodihydrouracil | cytosol | 1.3.1.2 | NODE_1_958837_959991 and NODE_4_195276_193855 | -
alpha-fluoro-beta-ureidopropionic acid amidohydrolase | 2 H+ + H2O + 2-Fluoro-3-ureidopropionic acid -> CO2 + NH3 + alpha-Fluoro-beta-alanine | cytosol | 3.5.1.6 | NODE_1_966578_965712 | -
3-Ureidoisobutyrate amidohydrolase | 2 H+ + H2O + 3-Ureidoisobutyrate -> CO2 + NH3 + D-3-Amino-isobutanoate | cytosol | 3.5.1.6 | NODE_1_966578_965712 | -
3-Ureidoisobutyrate amidohydrolase | 2 H+ + H2O + 3-Ureidoisobutyrate -> CO2 + NH3 + L-3-Amino-isobutyrate | cytosol | 3.5.1.6 | NODE_1_966578_965712 | -